Pathway: Metabolic pathways - Camelus bactrianus (Bactrian camel) (part 10 of 14)
KEGG pathway cbai01100
Organism: Camelus bactrianus (Bactrian camel) (Eukaryotes > Animals > Mammals > Artiodactyla)
Derived from the reference map by orthology, which does not show that the pathway is active here.

Further reactions
NAD+ <=> Nicotinamide. NAD+ + Protein N6-acetyl-L-lysine + H2O <=> Nicotinamide + Protein lysine + O-Acetyl-ADP-ribose + H+ (R10634, EC 2.3.1.286). Catalysed by NAD-dependent protein deacetylase sirtuin 1: SIRT1; NAD-dependent protein deacetylase sirtuin 2: SIRT2; NAD-dependent protein deacetylase sirtuin 3: SIRT3; NAD-dependent protein deacetylase/lipoamidase sirtuin 4: SIRT4; NAD-dependent protein deacetylase sirtuin 5: SIRT5; NAD-dependent protein deacetylase sirtuin 6: SIRT6; NAD-dependent protein deacetylase sirtuin 7: SIRT7.
NAD+ <=> NADP+. NADPH + NAD+ + H+ <=> NADP+ + NADH + H+ (R13176, EC 7.1.1.1). Catalysed by proton-translocating NAD(P)+ transhydrogenase: NNT (105077832).
dGDP <=> dGTP. dGTP + Pyruvate <=> dGDP + Phosphoenolpyruvate (R01858, EC 2.7.1.40). Catalysed by pyruvate kinase: PKM; pyruvate kinase isozymes R/L: PKLR.
dGDP <=> dGMP. ATP + dGMP <=> ADP + dGDP (R02090, EC 2.7.4.8). Catalysed by guanylate kinase: GUK1.
dCDP <=> dCMP. ATP + dCMP <=> ADP + dCDP (R01665, EC 2.7.4.14). Catalysed by UMP-CMP kinase: CMPK1; UMP-CMP kinase 2, mitochondrial: CMPK2.
dCDP <=> dCMP. dCDP + H2O <=> dCMP + Orthophosphate (R01667, EC 3.6.1.12). Catalysed by dCTP diphosphatase: DCTPP1.
Links Enzyme N6-(lipoyl)lysine + 4-Methyl-2-oxopentanoate and [Dihydrolipoyllysine-residue (2-methylpropanoyl)transferase] S-(3-methylbutanoyl)dihydrolipoyllysine. 4-Methyl-2-oxopentanoate + Enzyme N6-(lipoyl)lysine <=> [Dihydrolipoyllysine-residue (2-methylpropanoyl)transferase] S-(3-methylbutanoyl)dihydrolipoyllysine + CO2 (R01702, EC 1.2.4.4). Catalysed by 2-oxoisovalerate dehydrogenase E1 component subunit alpha: BCKDHA; 2-oxoisovalerate dehydrogenase E1 component subunit beta: BCKDHB.
L-Arginine <=> N(omega)-Hydroxyarginine. L-Arginine + Oxygen + NADPH + H+ <=> N(omega)-Hydroxyarginine + NADP+ + H2O (R00558, EC 1.14.13.39). Catalysed by nitric-oxide synthase, brain: NOS1 (105075702); nitric-oxide synthase, inducible: NOS2 (105071584); nitric-oxide synthase, endothelial: NOS3 (105067010).
N(omega)-Hydroxyarginine <=> Nitric oxide. NADPH + 2 N(omega)-Hydroxyarginine + 2 Oxygen + H+ <=> NADP+ + 2 Nitric oxide + 2 L-Citrulline + 2 H2O (R00111, EC 1.14.13.39). Catalysed by nitric-oxide synthase, brain: NOS1; nitric-oxide synthase, inducible: NOS2; nitric-oxide synthase, endothelial: NOS3.
4-Guanidinobutanoate <=> 4-Aminobutanoate. L-Arginine + 4-Aminobutanoate <=> L-Ornithine + 4-Guanidinobutanoate (R01989, EC 2.1.4.1). Catalysed by glycine amidinotransferase: GATM.
4-Aminobutanoate <=> Homocarnosine. ATP + L-Histidine + 4-Aminobutanoate <=> ADP + Orthophosphate + Homocarnosine (R01991, EC 6.3.2.11). Catalysed by carnosine synthase: CARNS1.
4-Aminobutanoate <=> Homocarnosine. Homocarnosine + H2O <=> 4-Aminobutanoate + L-Histidine (R01992, EC 3.4.13.18, 3.4.13.20). Catalysed by beta-Ala-His dipeptidase: CNDP1; cytosolic nonspecific dipeptidase: CNDP2.
4-Guanidinobutanoate <=> 4-Aminobutanoate. 4-Guanidinobutanoate + H2O <=> 4-Aminobutanoate + Urea (R01990, EC 3.5.3.7). Catalysed by taurocyamine/4-guanidinobutanoate/3-guanidinopropanoate hydrolase: AGMAT (105070943).
D-Arginine <=> 5-Guanidino-2-oxopentanoate. D-Arginine + H2O + Oxygen <=> 5-Guanidino-2-oxopentanoate + Ammonia + Hydrogen peroxide (R02923, EC 1.4.3.3). Catalysed by D-amino-acid oxidase: DAO.
L-Citrulline <=> L-Arginine. 2 L-Arginine + 4 Oxygen + 3 NADPH + 3 H+ <=> 2 Nitric oxide + 2 L-Citrulline + 3 NADP+ + 4 H2O (R00557, EC 1.14.13.39). Catalysed by nitric-oxide synthase, brain: NOS1; nitric-oxide synthase, inducible: NOS2; nitric-oxide synthase, endothelial: NOS3.
Pyridoxal phosphate <=> Pyridoxamine phosphate. Pyridoxamine phosphate + H2O + Oxygen <=> Pyridoxal phosphate + Ammonia + Hydrogen peroxide (R00277, EC 1.4.3.5). Catalysed by pyridoxamine 5'-phosphate oxidase: PNPO.
Pyridoxamine phosphate <=> Pyridoxamine. ATP + Pyridoxamine <=> ADP + Pyridoxamine phosphate (R02493, EC 2.7.1.35). Catalysed by pyridoxine kinase: PDXK.
Pyridoxamine phosphate <=> Pyridoxamine. Pyridoxamine + Orthophosphate <=> Pyridoxamine phosphate + H2O (R02494, EC 3.1.3.74). Catalysed by pyridoxal phosphatase: PDXP; pyridoxal phosphate phosphatase PHOSPHO2: PHOSPHO2.
D-Gluconic acid <=> D-Glucono-1,5-lactone. D-Glucono-1,5-lactone + H2O <=> D-Gluconic acid (R01519, EC 3.1.1.17). Catalysed by gluconolactonase: RGN.
D-Gluconic acid <=> 6-Phospho-D-gluconate. ATP + D-Gluconic acid <=> ADP + 6-Phospho-D-gluconate (R01737, EC 2.7.1.12). Catalysed by gluconokinase: IDNK (105078778).
Tryptamine <=> Indole-3-acetaldehyde. Tryptamine + H2O + Oxygen <=> Indole-3-acetaldehyde + Ammonia + Hydrogen peroxide (R02173, EC 1.4.3.22, 1.4.3.4). Catalysed by monoamine oxidase: 105079347, MAOB; diamine oxidase: AOC1 (105080841).
Tryptamine <=> N-Methyltryptamine. S-Adenosyl-L-methionine + Tryptamine <=> S-Adenosyl-L-homocysteine + N-Methyltryptamine (R02174, EC 2.1.1.49). Catalysed by methyltransferase: INMT (105081898), 105082129.
Pregnenolone <=> 3beta-Hydroxypregn-5-en-20-one sulfate. Pregnenolone + Sulfate <=> 3beta-Hydroxypregn-5-en-20-one sulfate + H2O (R08942, EC 3.1.6.2). Catalysed by steryl-sulfatase: STS.
Pregnenolone <=> 3beta-Hydroxypregn-5-en-20-one sulfate. Pregnenolone + 3'-Phosphoadenylyl sulfate <=> 3beta-Hydroxypregn-5-en-20-one sulfate + Adenosine 3',5'-bisphosphate (R08978, EC 2.8.2.2). Catalysed by alcohol sulfotransferase: SULT2B1.
17alpha-Hydroxyprogesterone <=> Androstenedione. 17alpha-Hydroxyprogesterone + [Reduced NADPH---hemoprotein reductase] + Oxygen <=> Androstenedione + Acetate + [Oxidized NADPH---hemoprotein reductase] + H2O (R08518, EC 1.14.14.32). Catalysed by steroid 17alpha-monooxygenase / 17alpha-hydroxyprogesterone deacetylase: CYP17A1.
Androstenedione <=> 11beta-Hydroxyandrost-4-ene-3,17-dione. 2 Reduced adrenal ferredoxin + Androstenedione + Oxygen + 2 H+ <=> 11beta-Hydroxyandrost-4-ene-3,17-dione + 2 Oxidized adrenal ferredoxin + H2O (R02725, EC 1.14.15.4). Catalysed by steroid 11beta-monooxygenase: 105077899.
11beta-Hydroxyandrost-4-ene-3,17-dione <=> Adrenosterone. 11beta-Hydroxyandrost-4-ene-3,17-dione + NADP+ <=> Adrenosterone + NADPH + H+ (R04758, EC 1.1.1.146). Catalysed by corticosteroid 11-beta-dehydrogenase isozyme 1: HSD11B1, HSD11B1L.
Androstenedione <=> 5alpha-Androstane-3,17-dione. 5alpha-Androstane-3,17-dione + NADP+ <=> Androstenedione + NADPH + H+ (R10242, EC 1.3.1.22). Catalysed by 3-oxo-5-alpha-steroid 4-dehydrogenase 1: 105065275, SRD5A1; 3-oxo-5-alpha-steroid 4-dehydrogenase 2: SRD5A2; 3-oxo-5-alpha-steroid 4-dehydrogenase 3 / polyprenol reductase: SRD5A3.
5alpha-Androstane-3,17-dione <=> Dihydrotestosterone. 5alpha-Androstane-3,17-dione + NADPH + H+ <=> Dihydrotestosterone + NADP+ (R13220, EC 1.1.1.51, 1.1.1.64). Catalysed by aldo-keto reductase family 1 member C3: 105074137, 105074417, 105074427, 105074728; testosterone 17beta-dehydrogenase (NADP+): HSD17B3.
5alpha-Androstane-3,17-dione <=> Dihydrotestosterone. 5alpha-Androstane-3,17-dione + NADH + H+ <=> Dihydrotestosterone + NAD+ (R13221, EC 1.1.1.51). Catalysed by aldo-keto reductase family 1 member C3: 105074137, 105074417, 105074427, 105074728.
Androsterone <=> 5alpha-Androstane-3,17-dione. Androsterone + NAD+ <=> 5alpha-Androstane-3,17-dione + NADH + H+ (R02476, EC 1.1.1.239, 1.1.1.-). Catalysed by 17beta-estradiol 17-dehydrogenase / all-trans-retinol dehydrogenase (NAD+) / 3alpha(17beta)-hydroxysteroid dehydrogenase (NAD+): 105075641; 11-cis-retinol dehydrogenase / 3alpha-hydroxysteroid dehydrogenase: RDH5; retinol dehydrogenase / 3alpha-hydroxysteroid dehydrogenase: DHRS9.
Androsterone <=> Androsterone glucuronide. Androsterone + UDP-glucuronate <=> Androsterone glucuronide + UDP (R02478, EC 2.4.1.17). Catalysed by glucuronosyltransferase: 105063571, 105063572, 105063909, 105063910, 105078894, UGT2A1, 105080418.
Progesterone <=> 5beta-Pregnane-3,20-dione. 5beta-Pregnane-3,20-dione + Acceptor <=> Progesterone + Reduced acceptor (R02215, EC 1.3.99.6). Catalysed by 3-oxo-5-beta-steroid 4-dehydrogenase: AKR1D1.
Progesterone <=> 11beta-Hydroxyprogesterone. Progesterone + 2 Reduced ferredoxin + Oxygen + 2 H+ <=> 11beta-Hydroxyprogesterone + 2 Oxidized ferredoxin + H2O (R02218, EC 1.14.15.4). Catalysed by steroid 11beta-monooxygenase: 105077899.
11beta-Hydroxyprogesterone <=> Corticosterone. 11beta-Hydroxyprogesterone + [Reduced NADPH---hemoprotein reductase] + Oxygen <=> Corticosterone + [Oxidized NADPH---hemoprotein reductase] + H2O (R03849, EC 1.14.14.16). Catalysed by steroid 21-monooxygenase: CYP21A2.
Progesterone <=> 5beta-Pregnane-3,20-dione. Progesterone + NADPH + H+ <=> 5beta-Pregnane-3,20-dione + NADP+ (R02219, EC 1.3.1.3). Catalysed by 3-oxo-5-beta-steroid 4-dehydrogenase: AKR1D1.
Dehydroepiandrosterone <=> Dehydroepiandrosterone sulfate. Dehydroepiandrosterone sulfate + H2O <=> Dehydroepiandrosterone + Sulfate (R03404, EC 3.1.6.2). Catalysed by steryl-sulfatase: STS.
Dehydroepiandrosterone <=> Dehydroepiandrosterone sulfate. 3'-Phosphoadenylyl sulfate + Dehydroepiandrosterone <=> Adenosine 3',5'-bisphosphate + Dehydroepiandrosterone sulfate (R03405, EC 2.8.2.2). Catalysed by alcohol sulfotransferase: SULT2B1.
Estrone <=> Estrone 3-sulfate. 3'-Phosphoadenylyl sulfate + Estrone <=> Adenosine 3',5'-bisphosphate + Estrone 3-sulfate (R02350, EC 2.8.2.4). Catalysed by estrone sulfotransferase: SULT1E1 (105080414).
Estrone <=> Estradiol-17beta. Estradiol-17beta + NAD+ <=> Estrone + NADH + H+ (R02352, EC 1.1.1.51, 1.1.1.62). Catalysed by 17beta-estradiol 17-dehydrogenase: HSD17B1 (105080110); aldo-keto reductase family 1 member C3: 105074137, 105074417, 105074427, 105074728; 17beta-estradiol 17-dehydrogenase / very-long-chain 3-oxoacyl-CoA reductase: 105062508, HSD17B12 (105076771); 17beta-estradiol 17-dehydrogenase / 3alpha(17beta)-hydroxysteroid dehydrogenase (NAD+): HSD17B2; 17beta-estradiol 17-dehydrogenase / all-trans-retinol dehydrogenase (NAD+) / 3alpha(17beta)-hydroxysteroid dehydrogenase (NAD+): 105075641; 17beta-estradiol 17-dehydrogenase / 3alpha(17beta)-hydroxysteroid dehydrogenase (NAD+) / 3-oxoacyl-[acyl-carrier protein] reductase alpha subunit: HSD17B8; 17beta-estradiol 17-dehydrogenase / 3beta-hydroxysteroid 3-dehydrogenase: HSD17B7.
Estradiol-17beta <=> 19-Oxotestosterone. 19-Oxotestosterone + Oxygen + [Reduced NADPH---hemoprotein reductase] <=> Estradiol-17beta + Formate + [Oxidized NADPH---hemoprotein reductase] + H2O (R03087, EC 1.14.14.14). Catalysed by aromatase: 105067585.
19-Oxotestosterone <=> 19-Hydroxytestosterone. 19-Hydroxytestosterone + [Reduced NADPH---hemoprotein reductase] + Oxygen <=> 19-Oxotestosterone + [Oxidized NADPH---hemoprotein reductase] + 2 H2O (R04761, EC 1.14.14.14). Catalysed by aromatase: 105067585.
19-Hydroxytestosterone <=> Testosterone. Testosterone + [Reduced NADPH---hemoprotein reductase] + Oxygen <=> 19-Hydroxytestosterone + [Oxidized NADPH---hemoprotein reductase] + H2O (R02501, EC 1.14.14.14). Catalysed by aromatase: 105067585.
Testosterone <=> Androstenediol. Testosterone + H+ + NADH <=> Androstenediol + NAD+ (R02499, EC 1.1.1.145, 5.3.3.1). Catalysed by 3beta-hydroxy-Delta5-steroid dehydrogenase / steroid Delta-isomerase: 105079257.
Androstenediol <=> Dehydroepiandrosterone. Androstenediol + NAD+ <=> Dehydroepiandrosterone + NADH + H+ (R03406, EC 1.1.1.51). Catalysed by aldo-keto reductase family 1 member C3: 105074137, 105074417, 105074427, 105074728.
Androstenediol <=> Dehydroepiandrosterone. Androstenediol + NADP+ <=> Dehydroepiandrosterone + NADPH + H+ (R03407, EC 1.1.1.51). Catalysed by aldo-keto reductase family 1 member C3: 105074137, 105074417, 105074427, 105074728.
Estradiol-17beta <=> Estriol. Estradiol-17beta + H+ + Oxygen + NADPH <=> Estriol + NADP+ + H2O (R03089, EC 1.14.14.1). Catalysed by cytochrome P450 family 1 subfamily A1: CYP1A1.
Estriol <=> 16alpha-Hydroxyestrone. Estriol + NAD+ <=> 16alpha-Hydroxyestrone + NADH + H+ (R04681, EC 1.1.1.62). Catalysed by 17beta-estradiol 17-dehydrogenase: HSD17B1; 17beta-estradiol 17-dehydrogenase / very-long-chain 3-oxoacyl-CoA reductase: 105062508, HSD17B12; 17beta-estradiol 17-dehydrogenase / 3alpha(17beta)-hydroxysteroid dehydrogenase (NAD+): HSD17B2; 17beta-estradiol 17-dehydrogenase / all-trans-retinol dehydrogenase (NAD+) / 3alpha(17beta)-hydroxysteroid dehydrogenase (NAD+): 105075641; 17beta-estradiol 17-dehydrogenase / 3alpha(17beta)-hydroxysteroid dehydrogenase (NAD+) / 3-oxoacyl-[acyl-carrier protein] reductase alpha subunit: HSD17B8; 17beta-estradiol 17-dehydrogenase / 3beta-hydroxysteroid 3-dehydrogenase: HSD17B7.
Estriol <=> 16alpha-Hydroxyestrone. Estriol + NADP+ <=> 16alpha-Hydroxyestrone + NADPH + H+ (R04682, EC 1.1.1.62). Catalysed by 17beta-estradiol 17-dehydrogenase: HSD17B1; 17beta-estradiol 17-dehydrogenase / very-long-chain 3-oxoacyl-CoA reductase: 105062508, HSD17B12; 17beta-estradiol 17-dehydrogenase / 3alpha(17beta)-hydroxysteroid dehydrogenase (NAD+): HSD17B2; 17beta-estradiol 17-dehydrogenase / all-trans-retinol dehydrogenase (NAD+) / 3alpha(17beta)-hydroxysteroid dehydrogenase (NAD+): 105075641; 17beta-estradiol 17-dehydrogenase / 3alpha(17beta)-hydroxysteroid dehydrogenase (NAD+) / 3-oxoacyl-[acyl-carrier protein] reductase alpha subunit: HSD17B8; 17beta-estradiol 17-dehydrogenase / 3beta-hydroxysteroid 3-dehydrogenase: HSD17B7.
Estrone <=> Estradiol-17beta. Estradiol-17beta + NADP+ <=> Estrone + NADPH + H+ (R02353, EC 1.1.1.51, 1.1.1.62). Catalysed by 17beta-estradiol 17-dehydrogenase: HSD17B1; aldo-keto reductase family 1 member C3: 105074137, 105074417, 105074427, 105074728; 17beta-estradiol 17-dehydrogenase / very-long-chain 3-oxoacyl-CoA reductase: 105062508, HSD17B12; 17beta-estradiol 17-dehydrogenase / 3alpha(17beta)-hydroxysteroid dehydrogenase (NAD+): HSD17B2; 17beta-estradiol 17-dehydrogenase / all-trans-retinol dehydrogenase (NAD+) / 3alpha(17beta)-hydroxysteroid dehydrogenase (NAD+): 105075641; 17beta-estradiol 17-dehydrogenase / 3alpha(17beta)-hydroxysteroid dehydrogenase (NAD+) / 3-oxoacyl-[acyl-carrier protein] reductase alpha subunit: HSD17B8; 17beta-estradiol 17-dehydrogenase / 3beta-hydroxysteroid 3-dehydrogenase: HSD17B7.
Estrone <=> 16alpha-Hydroxyestrone. Estrone + H+ + Oxygen + NADPH <=> 16alpha-Hydroxyestrone + NADP+ + H2O (R02356, EC 1.14.14.1). Catalysed by cytochrome P450 family 3 subfamily A: 105077048, 105077059, 105077600.
Thymidine <=> dTMP. ATP + Thymidine <=> ADP + dTMP (R01567, EC 2.7.1.21). Catalysed by thymidine kinase: TK1 (105065599), TK2 (105074794).
dTMP <=> dTDP. dTDP + H2O <=> dTMP + Orthophosphate (R02092, EC 3.6.1.5). Catalysed by apyrase: ENTPD3, ENTPD8, ENTPD1.
dTDP <=> dTTP. dTTP + H2O <=> dTDP + Orthophosphate (R02095, EC 3.6.1.5). Catalysed by apyrase: ENTPD3, ENTPD8, ENTPD1.
dTTP <=> dTMP. dTTP + H2O <=> dTMP + Diphosphate (R11323, EC 3.6.1.9, 3.6.1.-). Catalysed by ectonucleotide pyrophosphatase/phosphodiesterase family member 1/3: ENPP1, ENPP3; putative bifunctional nucleoside triphosphate pyrophosphatase / methyltransferase: ASMTL.
Thymidine <=> dTMP. dTMP + H2O <=> Thymidine + Orthophosphate (R01569, EC 3.1.3.5, 3.1.3.89). Catalysed by 5'-nucleotidase: NT5C1B, NT5C, NT5DC4, NT5C1A, NT5C2, NT5M; 5'-deoxynucleotidase: HDDC2; 5'-nucleotidase: NT5E.
iGb3-Cer + UDP-N-acetyl-D-galactosamine <=> iGb4-Cer. UDP-N-acetyl-D-galactosamine + iGb3-Cer <=> UDP + iGb4-Cer (R11321, EC 2.4.1.79). Catalysed by galactosylgalactosylglucosylceramide beta-D-acetylgalactosaminyltransferase: B3GALNT1.
iGb4-Cer + UDP-N-acetyl-D-galactosamine <=> (Gal)2 (GalNAc)2 (Glc)1 (Cer)1. UDP-N-acetyl-D-galactosamine + iGb4-Cer <=> UDP + G02977 (R11322, EC 2.4.1.88). Catalysed by globoside alpha-N-acetylgalactosaminyltransferase: GBGT1 (105069725).
Thomsen-Friedenreich antigen <=> Sialyl T antigen. CMP-N-acetylneuraminate + Thomsen-Friedenreich antigen <=> CMP + Sialyl T antigen (R05913, EC 2.4.3.4). Catalysed by beta-galactoside alpha-2,3-sialyltransferase (sialyltransferase 4A): ST3GAL1 (105082956); beta-galactoside alpha-2,3-sialyltransferase (sialyltransferase 4B): ST3GAL2 (105073654).
Sialyl T antigen <=> (Gal)1 (GalNAc)1 (Neu5Ac)2 (Ser/Thr)1. CMP-N-acetylneuraminate + Sialyl T antigen <=> CMP + G00027 (R05914, EC 2.4.3.3, 2.4.3.7). Catalysed by N-acetylgalactosaminide alpha-2,6-sialyltransferase (sialyltransferase 7C): ST6GALNAC3 (105075522); alpha-N-acetylgalactosaminide alpha-2,6-sialyltransferase (sialyltransferase 7A): ST6GALNAC1 (105065792); alpha-N-acetylgalactosaminide alpha-2,6-sialyltransferase (sialyltransferase 7B): ST6GALNAC2 (105065618).
(GalNAc)1 (GlcNAc)1 (Ser/Thr)1 <=> (Gal)1 (GalNAc)1 (GlcNAc)1 (Ser/Thr)1. UDP-D-galactose + G00031 <=> UDP + G00032 (R07628, EC 2.4.1.-). Catalysed by beta-1,4-galactosyltransferase 5: B4GALT5.
Biotin <=> Biotinyl-5'-AMP. ATP + Biotin <=> Diphosphate + Biotinyl-5'-AMP (R01074, EC 6.3.4.10, 6.3.4.11, 6.3.4.15, 6.3.4.9). Catalysed by biotin---protein ligase: HLCS (105070401).
Biotinyl-5'-AMP <=> Holo-[carboxylase]. Biotinyl-5'-AMP + Apo-[carboxylase] <=> AMP + Holo-[carboxylase] (R05145, EC 6.3.4.10, 6.3.4.11, 6.3.4.15, 6.3.4.9). Catalysed by biotin---protein ligase: HLCS.
HCO3- <=> CO2. HCO3- + H+ <=> CO2 + H2O (R10092, EC 4.2.1.1). Catalysed by carbonic anhydrase: CA13 (105066564), CA1 (105066569), CA3 (105066708), CA9 (105067329), 105070579, CA6 (105071170), CA14 (105071758), CA7 (105074886), CA12 (105075592), CA5B (105079299), CA5A (105079447), CA8 (105081470); carbonic anhydrase 2: CA2 (105066579); carbonic anhydrase 4: CA4 (105065829).
Starch <=> alpha-D-Glucose. Starch + H2O <=> D-Glucose + Starch (R01790, EC 3.2.1.3). Catalysed by maltase-glucoamylase: MGAM, 105063187.
Starch <=> Dextrin. Starch <=> Dextrin + Maltose (R02112, EC 3.2.1.1). Catalysed by alpha-amylase: 105065368.
Maltodextrin <=> Maltose. Maltodextrin + H2O <=> Maltose (R11262, EC 3.2.1.1). Catalysed by alpha-amylase: 105065368.
Maltose <=> D-Glucose. Maltose + H2O <=> 2 D-Glucose (R00028, EC 3.2.1.20). Catalysed by maltase-glucoamylase: MGAM, 105063187; lysosomal alpha-glucosidase: GAA; neutral alpha-glucosidase C: GANC.
S-Adenosyl-L-homocysteine <=> S-Adenosyl-L-methionine. S-Adenosyl-L-methionine + Glycine <=> S-Adenosyl-L-homocysteine + Sarcosine (R00367, EC 2.1.1.20). Catalysed by glycine N-methyltransferase: GNMT (105083787).
6-Pyruvoyltetrahydropterin <=> 6-Lactoyl-5,6,7,8-tetrahydropterin. 6-Lactoyl-5,6,7,8-tetrahydropterin + NADP+ <=> 6-Pyruvoyltetrahydropterin + NADPH + H+ (R04285, EC 1.1.1.184, 1.1.1.21). Catalysed by aldehyde reductase: AKR1B1; carbonyl reductase 1: 105070208.
6-Lactoyl-5,6,7,8-tetrahydropterin <=> Tetrahydrobiopterin. Tetrahydrobiopterin + NADP+ <=> 6-Lactoyl-5,6,7,8-tetrahydropterin + NADPH + H+ (R01813, EC 1.1.1.153). Catalysed by sepiapterin reductase: SPR.
Tetrahydrobiopterin <=> Dihydrobiopterin. Dihydrobiopterin + NADH + H+ <=> Tetrahydrobiopterin + NAD+ (R01793, EC 1.5.1.34). Catalysed by dihydropteridine reductase: QDPR (105083264).
7,8-Dihydrobiopterin <=> Sepiapterin. 7,8-Dihydrobiopterin + NADP+ <=> Sepiapterin + NADPH + H+ (R02975, EC 1.1.1.153, 1.1.1.184). Catalysed by sepiapterin reductase: SPR; carbonyl reductase 1: 105070208.
Tetrahydrobiopterin <=> Dihydrobiopterin. Dihydrobiopterin + NADPH + H+ <=> Tetrahydrobiopterin + NADP+ (R01794, EC 1.5.1.34). Catalysed by dihydropteridine reductase: QDPR.
Tetrahydrobiopterin <=> 4a-Hydroxytetrahydrobiopterin. L-Phenylalanine + Tetrahydrobiopterin + Oxygen <=> L-Tyrosine + 4a-Hydroxytetrahydrobiopterin (R07211, EC 1.14.16.1). Catalysed by phenylalanine-4-hydroxylase: PAH.
4a-Hydroxytetrahydrobiopterin <=> Dihydrobiopterin. 4a-Hydroxytetrahydrobiopterin <=> Dihydrobiopterin + H2O (R04734, EC 4.2.1.96). Catalysed by 4a-hydroxytetrahydrobiopterin dehydratase: PCBD1 (105066337), PCBD2 (105082136).
Tetrahydrobiopterin <=> 4a-Hydroxytetrahydrobiopterin. L-Tyrosine + Tetrahydrobiopterin + Oxygen <=> 3,4-Dihydroxy-L-phenylalanine + 4a-Hydroxytetrahydrobiopterin (R07212, EC 1.14.16.2). Catalysed by tyrosine 3-monooxygenase: TH.
Tetrahydrobiopterin <=> 4a-Hydroxytetrahydrobiopterin. L-Tryptophan + Tetrahydrobiopterin + Oxygen <=> 5-Hydroxy-L-tryptophan + 4a-Hydroxytetrahydrobiopterin (R07213, EC 1.14.16.4). Catalysed by tryptophan 5-monooxygenase: TPH2, TPH1.
Tetrahydrobiopterin <=> 6-(1'-Hydroxy-2'-oxopropyl)-tetrahydropterin. Tetrahydrobiopterin + NADP+ <=> 6-(1'-Hydroxy-2'-oxopropyl)-tetrahydropterin + NADPH + H+ (R11764, EC 1.1.1.21). Catalysed by aldehyde reductase: AKR1B1.
6-(1'-Hydroxy-2'-oxopropyl)-tetrahydropterin <=> 6-Pyruvoyltetrahydropterin. 6-(1'-Hydroxy-2'-oxopropyl)-tetrahydropterin + NADP+ <=> 6-Pyruvoyltetrahydropterin + NADPH + H+ (R11763, EC 1.1.1.153, 1.1.1.213). Catalysed by sepiapterin reductase: SPR; aldo-keto reductase family 1 member C3: 105074137, 105074417, 105074427, 105074728.
Tetrahydrobiopterin <=> 7,8-Dihydrobiopterin. Tetrahydrobiopterin + NADP+ <=> 7,8-Dihydrobiopterin + NADPH + H+ (R11765, EC 1.5.1.3). Catalysed by dihydrofolate reductase: DHFR.
Naringenin <=> Naringenin 7-O-beta-D-glucoside. Naringenin 7-O-beta-D-glucoside + H2O <=> Naringenin + beta-D-Glucose (R13081, EC 3.2.1.21). Catalysed by beta-glucosidase: 105075296.
N-Acetylneuraminate <=> N-Acetyl-D-mannosamine. N-Acetylneuraminate <=> N-Acetyl-D-mannosamine + Pyruvate (R01811, EC 4.1.3.3). Catalysed by N-acetylneuraminate lyase: NPL (105069027).
Tyramine <=> 4-Hydroxyphenylacetaldehyde. Tyramine + H2O + Oxygen <=> 4-Hydroxyphenylacetaldehyde + Ammonia + Hydrogen peroxide (R02382, EC 1.4.3.21, 1.4.3.4). Catalysed by monoamine oxidase: 105079347, MAOB; primary-amine oxidase: 105080089, AOC3, AOC2.
Very-long-chain acyl-CoA <=> Very-long-chain trans-2,3-dehydroacyl-CoA. Very-long-chain acyl-CoA + NADP+ <=> Very-long-chain trans-2,3-dehydroacyl-CoA + NADPH + H+ (R10828, EC 1.3.1.93). Catalysed by very-long-chain enoyl-CoA reductase: TECR (105068292).
1,3-Diaminopropane <=> 3-Aminopropanal. 1,3-Diaminopropane + Oxygen + H2O <=> 3-Aminopropanal + Ammonia + Hydrogen peroxide (R03139, EC 1.4.3.21). Catalysed by primary-amine oxidase: 105080089, AOC3, AOC2.
(S)-4-Hydroxymandelonitrile <=> Dhurrin. Dhurrin + H2O <=> (S)-4-Hydroxymandelonitrile + beta-D-Glucose (R10035, EC 3.2.1.21). Catalysed by beta-glucosidase: 105075296.
Sphinganine <=> Sphinganine 1-phosphate. ATP + Sphinganine <=> ADP + Sphinganine 1-phosphate (R02976, EC 2.7.1.91). Catalysed by sphingosine kinase: SPHK2, SPHK1.
Sphinganine 1-phosphate <=> Ethanolamine phosphate. Sphinganine 1-phosphate <=> Ethanolamine phosphate + Hexadecanal (R02464, EC 4.1.2.27). Catalysed by sphinganine-1-phosphate aldolase: SGPL1.
Ethanolamine phosphate <=> Acetaldehyde. Ethanolamine phosphate + H2O <=> Acetaldehyde + Ammonia + Orthophosphate (R00748, EC 4.2.3.2). Catalysed by ethanolamine-phosphate phospho-lyase: ETNPPL (105067947).
Sphinganine <=> Dihydroceramide. Dihydroceramide + H2O <=> Fatty acid + Sphinganine (R06518, EC 3.5.1.23). Catalysed by dihydroceramidase: ACER3 (105083570); acid ceramidase: ASAH1; neutral ceramidase: ASAH2.
Sphinganine <=> Sphinganine 1-phosphate. Sphinganine 1-phosphate + H2O <=> Sphinganine + Orthophosphate (R06520, EC 3.1.3.4). Catalysed by phospholipid phosphatase: PLPP3, PLPP1, PLPP2; sphingosine-1-phosphate phosphatase 1: SGPP1 (105074658); sphingosine-1-phosphate phosphotase 2: SGPP2 (105064059).
Phytosphingosine <=> Phytoceramide. Phytoceramide + H2O <=> Fatty acid + Phytosphingosine (R06528, EC 3.5.1.23). Catalysed by acid ceramidase: ASAH1; neutral ceramidase: ASAH2.
N-Acylsphingosine <=> Ceramide 1-phosphate. ATP + N-Acylsphingosine <=> ADP + Ceramide 1-phosphate (R01495, EC 2.7.1.138). Catalysed by ceramide kinase: CERK (105073176).
N-Acylsphingosine <=> Sphingosine. Acyl-CoA + Sphingosine <=> CoA + N-Acylsphingosine (R01496, EC 2.3.1.291, 2.3.1.297, 2.3.1.298, 2.3.1.299). Catalysed by sphingoid base N-stearoyltransferase: CERS1; sphingoid base N-palmitoyltransferase: CERS5, CERS6; very-long-chain ceramide synthase: CERS2, CERS4; very-long-chain ceramide synthase / ultra-long-chain ceramide synthase: CERS3.
Sphingosine <=> Psychosine. UDP-alpha-D-galactose + Sphingosine <=> UDP + Psychosine (R01928, EC 2.4.1.47). Catalysed by ceramide galactosyltransferase: UGT8.
Sphingosine <=> Sphingosine 1-phosphate. Sphingosine 1-phosphate + H2O <=> Sphingosine + Orthophosphate (R06521, EC 3.1.3.4). Catalysed by phospholipid phosphatase: PLPP3, PLPP1, PLPP2; sphingosine-1-phosphate phosphatase 1: SGPP1; sphingosine-1-phosphate phosphotase 2: SGPP2.
Sphingosine <=> Psychosine. Psychosine + H2O <=> D-Galactose + Sphingosine (R13179, EC 3.2.1.46). Catalysed by galactosylceramidase: GALC (105079842).
N-Acylsphingosine <=> Glucosylceramide. Glucosylceramide + H2O <=> D-Glucose + N-Acylsphingosine (R01498, EC 3.2.1.45). Catalysed by glucosylceramidase: GBA1 (105068157); non-lysosomal glucosylceramidase: GBA2 (105067332).
N-Acylsphingosine <=> Sphingomyelin. Sphingomyelin + H2O <=> N-Acylsphingosine + Choline phosphate (R02541, EC 3.1.4.12). Catalysed by sphingomyelin phosphodiesterase: SMPD1 (105076700); sphingomyelin phosphodiesterase 2: SMPD2 (105077111); sphingomyelin phosphodiesterase 3: SMPD3 (105074860); sphingomyelin phosphodiesterase 4: SMPD4 (105070556); ectonucleotide pyrophosphatase/phosphodiesterase family member 7: ENPP7 (105065785), 105065825.
N-Acylsphingosine <=> Galactosylceramide. Galactosylceramide + H2O <=> D-Galactose + N-Acylsphingosine (R03617, EC 3.2.1.46). Catalysed by galactosylceramidase: GALC.
Galactosylceramide <=> GM4. Galactosylceramide + N-Acetylneuraminate <=> GM4 + H2O (R04018, EC 3.2.1.18). Catalysed by sialidase-1: NEU1 (105074045); sialidase-2/3/4: NEU4 (105063520), NEU2 (105063627), NEU3 (105083320).
Galactosylceramide <=> Sulfatide. Sulfatide + H2O <=> Galactosylceramide + Sulfate (R04856, EC 3.1.6.8). Catalysed by arylsulfatase A: ARSA (105070824).
N-Acylsphingosine <=> Ceramide 1-phosphate. Ceramide 1-phosphate + H2O <=> N-Acylsphingosine + Orthophosphate (R06522, EC 3.1.3.4). Catalysed by phospholipid phosphatase: PLPP3, PLPP1, PLPP2; sphingosine-1-phosphate phosphatase 1: SGPP1; sphingosine-1-phosphate phosphotase 2: SGPP2.
N-Acylsphingosine <=> Sphingomyelin. N-Acylsphingosine + Phosphatidylcholine <=> Sphingomyelin + 1,2-Diacyl-sn-glycerol (R08969, EC 2.7.8.27). Catalysed by sphingomyelin synthase / ceramide phosphoethanolamine synthase / phosphatidylethanolamine phospholipase C: SGMS2 (105067940), SGMS1 (105081867).
S-(Hydroxymethyl)glutathione <=> S-Formylglutathione. S-(Hydroxymethyl)glutathione + NAD+ <=> S-Formylglutathione + NADH + H+ (R06983, EC 1.1.1.284). Catalysed by S-(hydroxymethyl)glutathione dehydrogenase / alcohol dehydrogenase: ADH5.
S-Formylglutathione <=> Formate. S-Formylglutathione + H2O <=> Formate + Glutathione (R00527, EC 3.1.2.12). Catalysed by S-formylglutathione hydrolase: ESD (105066135).
(GlcNAc)2 (Man)5 (Asn)1 <=> (GlcNAc)3 (Man)5 (Asn)1. UDP-N-acetyl-D-glucosamine + G00012 <=> UDP + G00013 (R05983, EC 2.4.1.101). Catalysed by alpha-1,3-mannosyl-glycoprotein beta-1,2-N-acetylglucosaminyltransferase: MGAT1 (105065228).
(GalNAc)2 (GlcA)1 (S)2 <=> DWA-2. G12336 + H2O <=> DWA-2 + N-Acetylgalactosamine 4-sulfate (R07825, EC 3.2.1.35). Catalysed by hyaluronoglucosaminidase: HYAL4, SPAM1, 105063221, HYAL1, HYAL3.
Molybdoenzyme molybdenum cofactor <=> Thio-molybdenum cofactor. Molybdoenzyme molybdenum cofactor + L-Cysteine + Reduced acceptor + H+ <=> Thio-molybdenum cofactor + L-Alanine + H2O + Acceptor (R11583, EC 2.8.1.9). Catalysed by molybdenum cofactor sulfurtransferase: MOCOS (105062816).
Dopamine <=> 3,4-Dihydroxyphenylacetaldehyde. Dopamine + H2O + Oxygen <=> 3,4-Dihydroxyphenylacetaldehyde + Ammonia + Hydrogen peroxide (R04300, EC 1.4.3.21, 1.4.3.4). Catalysed by monoamine oxidase: 105079347, MAOB; primary-amine oxidase: 105080089, AOC3, AOC2.
Dopamine <=> 3-Methoxytyramine. S-Adenosyl-L-methionine + Dopamine <=> S-Adenosyl-L-homocysteine + 3-Methoxytyramine (R04301, EC 2.1.1.6). Catalysed by catechol O-methyltransferase: COMT (105070538), 105083341.
3-Methoxytyramine <=> 3-Methoxy-4-hydroxyphenylacetaldehyde. 3-Methoxytyramine + H2O + Oxygen <=> 3-Methoxy-4-hydroxyphenylacetaldehyde + Hydrogen peroxide + Ammonia (R04890, EC 1.4.3.4). Catalysed by monoamine oxidase: 105079347, MAOB.
3-Methoxy-4-hydroxyphenylacetaldehyde <=> Homovanillate. 3-Methoxy-4-hydroxyphenylacetaldehyde + NAD+ + H2O <=> Homovanillate + NADH + H+ (R04888, EC 1.2.1.5). Catalysed by aldehyde dehydrogenase (NAD(P)+): ALDH3A1, 105070351, ALDH3B1.
Homovanillate <=> 3,4-Dihydroxyphenylacetate. S-Adenosyl-L-methionine + 3,4-Dihydroxyphenylacetate <=> S-Adenosyl-L-homocysteine + Homovanillate (R03304, EC 2.1.1.6). Catalysed by catechol O-methyltransferase: COMT, 105083341.
3-Methoxy-4-hydroxyphenylacetaldehyde <=> Homovanillate. 3-Methoxy-4-hydroxyphenylacetaldehyde + NADP+ + H2O <=> Homovanillate + NADPH + H+ (R04889, EC 1.2.1.5). Catalysed by aldehyde dehydrogenase (NAD(P)+): ALDH3A1, 105070351, ALDH3B1.
